Phosphonate and phosphinate metabolism in Clostridium sp. CAG:91
Subsystem of 1262845.0 (lanl/friendlyNets), a genome-scale metabolic model of Clostridium sp. CAG:91. It holds 3 reactions and 3 genes.
The model file names no subsystems; reactions are grouped by the subsystem or pathway that their identifiers have in BiGG, VMH, KEGG or MetaCyc, so a group may be only a fragment of its pathway.

reaction | equation | compartment | EC | gene rule | PMID
rxn02900_c0: (2-Aminoethyl)phosphonate:pyruvate aminotransferase | Ciliatine + Pyruvate <=> L-Alanine + Phosphonoacetaldehyde | cytosol | 2.6.1.37 | CDD01578.1 | -
rxn00462_c0: Phosphoenolpyruvate 2,3-phosphonomutase | Phosphoenolpyruvate <=> 3-Phosphonopyruvate | cytosol | 5.4.2.9 | CDD01579.1 | -
rxn02845_c0: 3-phosphonopyruvate carboxy-lyase | 3-Phosphonopyruvate + 2 H+ => Phosphonoacetaldehyde + CO2 | cytosol | 4.1.1.82 | CDD01580.1 | -

Genes: CDD01580.1, CDD01578.1, CDD01579.1